Pathway: RNA degradation - Nocardioides sp. LMS-CY
KEGG pathway nocl03018
Organism: Nocardioides sp. LMS-CY (Prokaryotes > Bacteria > Actinomycetota > Nocardioides)
The steps and any description are KEGG's general ones. This genome's genes are matched to them by orthology.
Only part of this genome's gene assignments is listed here.
Class: Genetic Information Processing > Folding, sorting and degradation

The correct processing, quality control and turnover of cellular RNA molecules are critical to many aspects in the expression of genetic information. In eukaryotes, two major pathways of mRNA decay exist and both pathways are initiated by poly(A) shortening of the mRNA. In the 5' to 3' pathway, this is followed by decapping which then permits the 5' to 3' exonucleolytic degradation of transcripts. In the 3' to 5' pathway, the exosome, a large multisubunit complex, plays a key role. The exosome exists in archaeal cells, too. In bacteria, endoribonuclease E, a key enzyme involved in RNA decay and processing, organizes a protein complex called degradosome. RNase E or R interacts with the phosphate-dependent exoribonuclease polynucleotide phosphorylase, DEAD-box helicases, and additional factors in the RNA-degrading complex.

Genes:
eno (KM427_21120): enolase 1/2/3 [K01689; EC 4.2.1.11]
rho (KM427_08985): transcription termination factor Rho [K03628]
dnaK (KM427_23575): molecular chaperone DnaK [K04043]
groL (KM427_06925): chaperonin GroEL [K04077; EC 5.6.1.7]
groL (KM427_22160): chaperonin GroEL [K04077; EC 5.6.1.7]
ppk2 (KM427_12470): polyphosphate kinase [K22468; EC 2.7.4.34]
